Pathway: Riboflavin metabolism - Paenibacillus sp. FSL R7-0331
KEGG pathway paee00740
Organism: Paenibacillus sp. FSL R7-0331 (Prokaryotes > Bacteria > Bacilli > Paenibacillus)
Projected from a reference pathway through KEGG orthologs, so not all of it need apply to this organism.
Class: Metabolism > Metabolism of cofactors and vitamins

## Riboflavin biosynthesis, plants and bacteria, GTP => riboflavin/FMN/FAD (module M00125, complete in this genome)
Step 1: GTP => 2,5-Diamino-6-(5-phospho-D-ribosylamino)pyrimidin-4(3H)-one. GTP + 4 H2O <=> Formate + 2,5-Diamino-6-(5-phospho-D-ribosylamino)pyrimidin-4(3H)-one + 2 Orthophosphate (R00425, EC 3.5.4.25). Catalysed by GTP cyclohydrolase II: R70331_14510; 3,4-dihydroxy 2-butanone 4-phosphate synthase / GTP cyclohydrolase II: R70331_20700.
Step 2: 2,5-Diamino-6-(5-phospho-D-ribosylamino)pyrimidin-4(3H)-one => 5-Amino-6-(5'-phosphoribosylamino)uracil. 2,5-Diamino-6-(5-phospho-D-ribosylamino)pyrimidin-4(3H)-one + H2O <=> 5-Amino-6-(5'-phosphoribosylamino)uracil + Ammonia (R03459, EC 3.5.4.26). Catalysed by diaminohydroxyphosphoribosylaminopyrimidine deaminase / 5-amino-6-(5-phosphoribosylamino)uracil reductase: R70331_20710.
Step 3: 5-Amino-6-(5'-phosphoribosylamino)uracil => 5-Amino-6-(5'-phospho-D-ribitylamino)uracil. 5-Amino-6-(5'-phospho-D-ribitylamino)uracil + NADP+ <=> 5-Amino-6-(5'-phosphoribosylamino)uracil + NADPH + H+ (R03458, EC 1.1.1.193). Catalysed by diaminohydroxyphosphoribosylaminopyrimidine deaminase / 5-amino-6-(5-phosphoribosylamino)uracil reductase: R70331_20710.
Step 4: 5-Amino-6-(5'-phospho-D-ribitylamino)uracil => 5-Amino-6-(1-D-ribitylamino)uracil. 5-Amino-6-(5'-phospho-D-ribitylamino)uracil + H2O <=> 5-Amino-6-(1-D-ribitylamino)uracil + Orthophosphate (R07280, EC 3.1.3.104). Catalysed by FMN hydrolase / 5-amino-6-(5-phospho-D-ribitylamino)uracil phosphatase: R70331_12315; 5-amino-6-(5-phospho-D-ribitylamino)uracil phosphatase: R70331_26385.
Step 5: New starting compound: D-Ribulose 5-phosphate => L-3,4-Dihydroxybutan-2-one 4-phosphate. D-Ribulose 5-phosphate <=> L-3,4-Dihydroxybutan-2-one 4-phosphate + Formate (R07281, EC 4.1.99.12). Catalysed by 3,4-dihydroxy 2-butanone 4-phosphate synthase / GTP cyclohydrolase II: R70331_20700.
Step 6: 5-Amino-6-(1-D-ribitylamino)uracil + L-3,4-Dihydroxybutan-2-one 4-phosphate => 6,7-Dimethyl-8-(D-ribityl)lumazine. 5-Amino-6-(1-D-ribitylamino)uracil + L-3,4-Dihydroxybutan-2-one 4-phosphate <=> 6,7-Dimethyl-8-(D-ribityl)lumazine + 2 H2O + Orthophosphate (R04457, EC 2.5.1.78). Catalysed by 6,7-dimethyl-8-ribityllumazine synthase: ribH (R70331_20695).
Step 7: 6,7-Dimethyl-8-(D-ribityl)lumazine => Riboflavin. 2 6,7-Dimethyl-8-(D-ribityl)lumazine <=> Riboflavin + 5-Amino-6-(1-D-ribitylamino)uracil (R00066, EC 2.5.1.9). Catalysed by riboflavin synthase: R70331_20705.
Step 8: Riboflavin => FMN. ATP + Riboflavin <=> ADP + FMN (R00549, EC 2.7.1.26). Catalysed by riboflavin kinase / FMN adenylyltransferase: R70331_18265.
Step 9: FMN => FAD. ATP + FMN <=> Diphosphate + FAD (R00161, EC 2.7.7.2). Catalysed by riboflavin kinase / FMN adenylyltransferase: R70331_18265.

## Further reactions
  FMN => Riboflavin. FMN + H2O <=> Riboflavin + Orthophosphate (R00548, EC 3.1.3.102). Catalysed by FMN hydrolase / 5-amino-6-(5-phospho-D-ribitylamino)uracil phosphatase: R70331_12315.
  FMN => Reduced FMN. Reduced FMN + NAD+ <=> FMN + NADH + H+ (R05705, EC 1.5.1.39). Catalysed by FMN reductase [NAD(P)H]: R70331_26140.
  Dimethylallyl phosphate + Reduced FMN => Prenylated FMNH2. Dimethylallyl phosphate + Reduced FMN <=> Prenylated FMNH2 + Orthophosphate (R11225, EC 2.5.1.129). Catalysed by flavin prenyltransferase: R70331_20415, R70331_27200.
  FMN => Reduced FMN. Reduced FMN + NADP+ <=> FMN + NADPH + H+ (R05706, EC 1.5.1.38, 1.5.1.39). Catalysed by FMN reductase: R70331_02050; FMN reductase (NADPH): R70331_01760; FMN reductase [NAD(P)H]: R70331_26140.
  Dimethylallyl diphosphate => Dimethylallyl phosphate. Dimethylallyl diphosphate + H2O <=> Dimethylallyl phosphate + Orthophosphate (R12896, EC 3.6.1.-). Catalysed by ADP-ribose diphosphatase: R70331_21140.
  Prenol => Dimethylallyl phosphate. Prenol + ATP <=> Dimethylallyl phosphate + ADP (R12897, EC 2.7.1.-). Catalysed by hydroxyethylthiazole kinase: R70331_13490.

## Modules complete in this genome
  Riboflavin biosynthesis, plants and bacteria, GTP => riboflavin/FMN/FAD (M00125)
